One subsystem of iECD_1391 (hscotthinton/COBRA-Matlab_Metabolic_Modeling_Course), a genome-scale metabolic model of an organism or community that the file does not name: 26 reactions and 23 genes.

reaction | equation | compartment | EC | gene rule | PMID
phosphoribosylaminoimidazole carboxylase (mutase rxn) | 5-amino-1-(5-phospho-D-ribosyl)imidazole-4-carboxylate ⇌ 5-phosphoribosyl-5-carboxyaminoimidazole | cytoplasm | 5.4.99.18 | ECD_00473 | -
aspartate carbamoyltransferase | Carbamoyl phosphate + L-Aspartate → H+ + Phosphate + N-Carbamoyl-L-aspartate | cytoplasm | 2.1.3.2 | (ECD_04112 and ECD_04113) or ECD_04113 | -
dihydroorotase | (S)-Dihydroorotate + H2O ⇌ N-Carbamoyl-L-aspartate + H+ | cytoplasm | 3.5.2.3 | ECD_01058 | -
CTP synthase (glutamine) | H2O + ATP + UTP + L-Glutamine → CTP + 2 H+ + Phosphate + L-Glutamate + ADP | cytoplasm | 6.3.4.2 | ECD_02625 | -
dihydoorotic acid dehydrogenase (quinone8) | Ubiquinone-8 + (S)-Dihydroorotate → Ubiquinol-8 + Orotate | cytoplasm | - | ECD_00949 | -
orotate phosphoribosyltransferase | Diphosphate + Orotidine 5'-phosphate ⇌ Orotate + 5-Phospho-alpha-D-ribose 1-diphosphate | cytoplasm | 2.4.2.10 | ECD_03499 | -
glutamine phosphoribosyldiphosphate amidotransferase | L-Glutamine + H2O + 5-Phospho-alpha-D-ribose 1-diphosphate → Diphosphate + L-Glutamate + 5-Phospho-beta-D-ribosylamine | cytoplasm | 2.4.2.14 | ECD_02237 | -
phosphoribosylglycinamide synthase | Glycine + ATP + 5-Phospho-beta-D-ribosylamine ⇌ N1-(5-Phospho-D-ribosyl)glycinamide + H+ + Phosphate + ADP | cytoplasm | 6.3.4.13 | ECD_03882 | -
phosphoribosylglycinamide formyltransferase | N1-(5-Phospho-D-ribosyl)glycinamide + 10-Formyltetrahydrofolate ⇌ N2-Formyl-N1-(5-phospho-D-ribosyl)glycinamide + H+ + 5,6,7,8-Tetrahydrofolate | cytoplasm | 2.1.2.2 | ECD_02392 | -
phosphoribosylformylglycinamidine synthase | H2O + ATP + L-Glutamine + N2-Formyl-N1-(5-phospho-D-ribosyl)glycinamide → H+ + Phosphate + L-Glutamate + ADP + 2-(Formamido)-N1-(5-phospho-D-ribosyl)acetamidine | cytoplasm | 6.3.5.3 | ECD_02449 | -
phosphoribosylaminoimidazole synthase | ATP + 2-(Formamido)-N1-(5-phospho-D-ribosyl)acetamidine → 2 H+ + Phosphate + 5-amino-1-(5-phospho-D-ribosyl)imidazole + ADP | cytoplasm | 6.3.3.1 | ECD_02391 | -
phosphoribosylaminoimidazole carboxylase | Bicarbonate + ATP + 5-amino-1-(5-phospho-D-ribosyl)imidazole → H+ + Phosphate + 5-phosphoribosyl-5-carboxyaminoimidazole + ADP | cytoplasm | 6.3.4.18 | ECD_00472 | -
phosphoribosylaminoimidazolecarboxamide formyltransferase | 5-Amino-1-(5-Phospho-D-ribosyl)imidazole-4-carboxamide + 10-Formyltetrahydrofolate ⇌ 5-Formamido-1-(5-phospho-D-ribosyl)imidazole-4-carboxamide + 5,6,7,8-Tetrahydrofolate | cytoplasm | 2.1.2.3 | ECD_03883 | -
IMP cyclohydrolase | H2O + IMP ⇌ 5-Formamido-1-(5-phospho-D-ribosyl)imidazole-4-carboxamide | cytoplasm | 2.1.2.3, 3.5.4.10 | ECD_03883 | -
GAR transformylase-T | N1-(5-Phospho-D-ribosyl)glycinamide + ATP + Formate → H+ + Phosphate + ADP + N2-Formyl-N1-(5-phospho-D-ribosyl)glycinamide | cytoplasm | 2.1.2, 2.1.2.- | ECD_01820 | -
dihydroorotic acid (menaquinone-8) | (S)-Dihydroorotate + Menaquinone 8 → Orotate + Menaquinol 8 | cytoplasm | - | ECD_00949 | -
orotidine-5'-phosphate decarboxylase | Orotidine 5'-phosphate + H+ → UMP + CO2 | cytoplasm | 4.1.1.23 | ECD_01258 | -
phosphoribosylaminoimidazolesuccinocarboxamide synthase | ATP + 5-amino-1-(5-phospho-D-ribosyl)imidazole-4-carboxylate + L-Aspartate → Phosphate + (S)-2-[5-Amino-1-(5-phospho-D-ribosyl)imidazole-4-carboxamido]succinate + H+ + ADP | cytoplasm | 6.3.2.6 | ECD_02368 | -
adenylosuccinate lyase | (S)-2-[5-Amino-1-(5-phospho-D-ribosyl)imidazole-4-carboxamido]succinate ⇌ 5-Amino-1-(5-Phospho-D-ribosyl)imidazole-4-carboxamide + Fumarate | cytoplasm | 4.3.2.2 | ECD_01129 | -
adenylsuccinate lyase | N6-(1,2-Dicarboxyethyl)-AMP ⇌ Fumarate + AMP | cytoplasm | 4.3.2.2 | ECD_01129 | -
Fumarate dependent DHORD | (S)-Dihydroorotate + Fumarate → Succinate + Orotate | cytoplasm | 1.3.98.1 | - | -
phosphoribosylaminoimidazolesuccinocarboxamide synthase | 5-amino-1-(5-phospho-D-ribosyl)imidazole-4-carboxylate + ATP + L-Aspartate ⇌ (S)-2-[5-Amino-1-(5-phospho-D-ribosyl)imidazole-4-carboxamido]succinate + H+ + Phosphate + ADP | cytoplasm | - | ECBD_1213 | -
adenylosuccinate synthase | GTP + L-Aspartate + IMP → 2 H+ + GDP + Phosphate + N6-(1,2-Dicarboxyethyl)-AMP | cytoplasm | 6.3.4.4 | ECD_04044 | -
GMP reductase | Nicotinamide adenine dinucleotide phosphate - reduced + GMP + 2 H+ → IMP + Nicotinamide adenine dinucleotide phosphate + Ammonium | cytoplasm | 1.7.1.7 | ECD_00104 | -
IMP dehydrogenase | H2O + IMP + Nicotinamide adenine dinucleotide → Nicotinamide adenine dinucleotide - reduced + Xanthosine 5'-phosphate + H+ | cytoplasm | 1.1.1.205 | ECD_02400 | -
GMP synthase | L-Glutamine + H2O + ATP + Xanthosine 5'-phosphate → GMP + Diphosphate + AMP + 2 H+ + L-Glutamate | cytoplasm | 6.3.5.2 | ECD_02399 | -

Genes: ECD_01129, ECD_04044, ECD_03883, ECD_00472, ECD_00473, ECD_04112, ECD_04113, ECD_02625, ECD_00949, ECD_01058, ECD_02392, ECD_01820, ECD_02237, ECD_00104, ECD_02399, ECD_02400, ECD_01258, ECD_03499, ECD_03882, ECD_02391, ECD_02368, ECD_02449, ECBD_1213

Subsystem: Purine and Pyrimidine Biosynthesis